Butanoate metabolism in an organism or community that the file does not name
Subsystem of YT_bin_39_pep (JianfengLiu1/Biohydrogen_GEMs_iMeta), a genome-scale metabolic model of an organism or community that the file does not name. It holds 7 reactions and 6 genes.
The model file names no subsystems; reactions are grouped by the subsystem or pathway that their identifiers have in BiGG, VMH, KEGG or MetaCyc, so a group may be only a fragment of its pathway.

1. AAAN
   Acetaldehyde + Acetyl-CoA + H+ + NADH ⇌ S-acetoin + CoA + NAD+  (cytosol)
   Genes: YT_bin_39_GM001609 and YT_bin_39_GM001714

2. ACTD_1
   Diacetyl + NADH + H+ → R Acetoin + NAD+  (cytosol)
   Genes: YT_bin_39_GM001681

3. 3-HYDROXYBUTYRATE-DEHYDROGENASE-RXN (BDH), EC 1.1.1.30
   (R)-3-Hydroxybutanoate + NAD+ ⇌ Acetoacetate + H+ + NADH  (cytosol)
   Genes: YT_bin_39_GM001547

4. Butyrate kinase (BUTKr), EC 2.7.2.7
   ATP + Butyrate (n-C4:0) ⇌ ADP + Butanoyl phosphate  (cytosol)

5. Phosphate butyryltransferase (PBUTT), EC 2.3.1.19
   Butanoyl-CoA + Phosphate ⇌ Butanoyl phosphate + CoA  (cytosol)
   Genes: YT_bin_39_GM001062

6. HCO3 equilibration reaction (HCO3E), EC 4.2.1.1
   CO2 + H2O ⇌ H+ + Bicarbonate  (cytosol)
   Genes: YT_bin_39_GM000251 (can also be spontaneous)

7. SAOR
   Diacetyl + NADH + H+ → S-acetoin + NAD+  (cytosol)
   Genes: YT_bin_39_GM001681